A KEGG organism pathway
Organism: Agathobacter rectalis M104/1 (Prokaryotes > Bacteria > Clostridia > Agathobacter)
The steps and any description are KEGG's general ones. This genome's genes are matched to them by orthology.

Reactions:
4-Hydroxy-2-oxopentanoate => Acetaldehyde. Acetaldehyde + Pyruvate <=> 4-Hydroxy-2-oxopentanoate (R00750, EC 4.1.3.39). Catalysed by 4-hydroxy 2-oxovalerate aldolase: ERE_05890, ERE_18390.
(3S)-3-Hydroxyadipyl-CoA => 3-Oxoadipyl-CoA. (3S)-3-Hydroxyadipyl-CoA + NAD+ <=> 3-Oxoadipyl-CoA + NADH + H+ (R06941, EC 1.1.1.157). Catalysed by 3-hydroxybutyryl-CoA dehydrogenase: ERE_22570.
Phenylpyruvate <=> L-Phenylalanine. L-Phenylalanine + 2-Oxoglutarate <=> Phenylpyruvate + L-Glutamate (R00694, EC 2.6.1.1, 2.6.1.9). Catalysed by histidinol-phosphate aminotransferase: ERE_17790; aspartate aminotransferase: ERE_24010.

Name of this pathway: Phenylalanine metabolism - Agathobacter rectalis M104/1
KEGG pathway era00360
Class: Metabolism > Amino acid metabolism
